One subsystem of AGORA2 Salmonella enterica subsp enterica serovar Agona str 58 E 08, a genome-scale metabolic model of Salmonella enterica subsp enterica serovar Agona str 58 E 08, version 2.01: 17 reactions and 21 genes.

- H2O + 1-phosphatidyl-1D-myo-inositol 3,4-bisphosphate(5-) -> 1-phosphatidyl-1D-myo-inositol 3-phosphate(3-) + phosphate in the cytosol. 1-Phosphatidyl-1D-Myo-Inositol-3, 4-Bisphosphate 4-Phosphohydrolase (EC 3.1.3.66), encoded by SA58_RS12820.
- H2O + 1-phosphatidyl-1D-myo-inositol 3,4-bisphosphate(5-) -> 1-phosphatidyl-1D-myo-inositol 4-phosphate(3-) + phosphate in the cytosol. Phosphatidylinositol-3, 4, 5-Trisphosphate 3-Phosphatase (EC 3.1.3.67), encoded by WP_000106854.1.
- ATP + 1-phosphatidyl-1D-myo-inositol 4-phosphate(3-) <-> ADP + H+ + phosphatidylinositol 4,5-bisphosphate in the cytosol. ATP:1-phosphatidyl-1D-myo-inositol-4-phosphate 5-phosphotransferase, encoded by WP_000818621.1 or WP_000983569.1.
- H2O + 1-phosphatidyl-1D-myo-inositol 3,4,5-trisphosphate(7-) <-> phosphatidylinositol 4,5-bisphosphate + phosphate in the cytosol. Phosphatidylinositol-3,4,5-trisphosphate 3-phosphohydrolase, encoded by WP_000948795.1.
- H2O + 1D-myo-Inositol 1,3-bisphosphate -> 1D-myo-inositol 1-phosphate(2-) + phosphate in the cytosol. Inositol-1, 3-Bisphosphate 3-Phosphatase (EC 3.1.3.64), encoded by WP_000106854.1.
- H2O + 1D-myo-inositol 1-phosphate(2-) -> myo-inositol + phosphate in the cytosol. Myo-Inositol 1-Phosphatase (EC 3.1.3.25), encoded by SA58_RS16605.
- myo-inositol + NAD+ -> 2-Inosose + H+ + NADH in the cytosol. inositol 2 dehydrogenase (EC 1.1.1.18), encoded by WP_000736098.1 or WP_000172704.1.
- 2-Inosose -> D-2,3-Diketo 4-deoxy-epi-inositol + H2O in the cytosol. 2-Inosose dehydratase (EC 4.2.1.44), encoded by SA58_RS12715.
- D-2,3-Diketo 4-deoxy-epi-inositol + H2O -> 2-deoxy-5-keto-D-gluconic acid + H+ in the cytosol. D-2,3-Diketo 4-deoxy-epi-inositol dehydratase (EC 3.7.1), encoded by SA58_RS12685.
- 5-Deoxy glucuronic acid <-> 2-deoxy-5-keto-D-gluconic acid in the cytosol. 5-deoxy-glucuronate isomerase (EC 5.3.1.-) (EC 5.3.1.30), encoded by SA58_RS12730 or WP_000002010.1.
- ATP + 2-deoxy-5-keto-D-gluconic acid -> ADP + 6-phosphonato-5-dehydro-2-deoxy-D-gluconate(3-) + H+ in the cytosol. 2-Deoxy-5-Keto-D-gluconate kinase (EC 2.7.1.92), encoded by (SA58_RS12730 or WP_000002010.1) and SA58_RS12690.
- D-2,3-Diketo 4-deoxy-epi-inositol + H2O -> 5-Deoxy glucuronic acid + H+ in the cytosol. D-2,3-Dikety 4-deoxy-epi-inisitol dehydratase (EC 3.7.1.22), encoded by SA58_RS12685 or (SA58_RS23355 or WP_001098923.1).
- ATP + 1D-myo-inositol 1,4,5-trisphosphate(6-) -> ADP + H+ + 1D-myo-inositol 1,3,4,5-tetrakisphosphate(8-) in the cytosol. Inositol-1, 4, 5-Trisphosphate 3-Kinase, encoded by WP_000561696.1 or SA58_RS20930.
- H2O + 1D-myo-Inositol 3,4-bisphosphate -> 1D-myo-inositol 3-phosphate(2-) + phosphate in the cytosol. Inositol-3, 4-Bisphosphate 4-Phosphatase (EC 3.1.3.66), encoded by SA58_RS12820.
- H2O + 1D-myo-inositol 3-phosphate(2-) -> myo-inositol + phosphate in the cytosol. Myo-Inositol 3-Phosphatase (EC 3.1.3.25), encoded by SA58_RS16605.
- H2O + 1D-myo-inositol 4-phosphate(2-) -> myo-inositol + phosphate in the cytosol. Myo-Inositol 4-Phosphatase (EC 3.1.3.25), encoded by SA58_RS16605.
- H2O + myo-inositol hexakisphosphate(12-) <-> myo-inositol 1,3,4,5,6-pentakisphosphate(10-) + phosphate in the cytosol. myo-Inositol-hexakisphosphate 6-phosphohydrolase, encoded by SA58_RS28855 or SA58_RS22480 or WP_001132983.1 or SA58_RS18535.

Genes: SA58_RS12715, SA58_RS12730, WP_000002010.1, SA58_RS12690, SA58_RS12685, SA58_RS23355, WP_001098923.1, SA58_RS12820, WP_000106854.1, WP_000736098.1, WP_000172704.1, WP_000561696.1, SA58_RS20930, SA58_RS16605, SA58_RS28855, SA58_RS22480, WP_001132983.1, SA58_RS18535, WP_000948795.1, WP_000818621.1, WP_000983569.1

Subsystem: Inositol phosphate metabolism